Neisseria gonorrhoeae FA 1090 (ModelSEED/ProjectNotebooks): Carotenoid biosynthesis
Organism: Neisseria gonorrhoeae FA 1090
3 reactions and 2 genes.
The model file names no subsystems; reactions are grouped by the subsystem or pathway that their identifiers have in BiGG, VMH, KEGG or MetaCyc, so a group may be only a fragment of its pathway.

reaction | equation | compartment | EC | gene rule | PMID
Geranylgeranyl-diphosphate:geranylgeranyl-diphosphate | 2 Geranylgeranyl diphosphate → Prephytoene diphosphate + PPi | cytosol | 2.5.1.32, 2.5.1.99 | peg_1164 or peg_124 | -
prephytoene diphosphate:geranylgeranyl-diphosphate | Prephytoene diphosphate → PPi + 15-cis-Phytoene | cytosol | 2.5.1.32 | peg_1164 or peg_124 | -
prephytoene diphosphate:geranylgeranyl-diphosphate | Prephytoene diphosphate → PPi + Phytoene | cytosol | 2.5.1.32 | peg_1164 or peg_124 | -

Genes: peg_1164, peg_124